Nitrogen metabolism in Escherichia coli O141:H4 (genome 2861806.3)
Subsystem of BiGGr 2861806_3, a genome-scale metabolic model of Escherichia coli O141:H4 (genome 2861806.3). It holds 14 reactions and 12 genes.
The model file names no subsystems; reactions are grouped by the subsystem or pathway that their identifiers have in BiGG, VMH, KEGG or MetaCyc, so a group may be only a fragment of its pathway.

reaction | equation | compartment | EC | gene rule | PMID
H2CO3D: HCO3 equilibration reaction | CO2 + H2O <-> hydron + hydrogencarbonate | cytosol | - | KGFGGBIC_03937 or KGFGGBIC_03747 | -
CYNTAH: Cyanate aminohydrolase | cyanate + 3 hydron + hydrogencarbonate -> 2 CO2 + ammonium | cytosol | 4.2.1.104 | KGFGGBIC_03746 | -
UGLYCH: Ureidoglycolate hydrolase | H2O + 2 hydron + (-)-ureidoglycolate -> CO2 + glyoxylate + 2 ammonium | cytosol | 3.5.1.116, 3.5.3.19 | KGFGGBIC_03591 | -
CBMKr: Carbamate kinase | ATP(4-) + CO2 + ammonium <-> ADP(3-) + carbamoyl phosphate(2-) + 2 hydron | cytosol | 2.7.2.2 | KGFGGBIC_03576 | -
NHFRBO: NADH:flavorubredoxin oxidoreductase | hydron + NADH(2-) + 2 nitric oxide -> H2O + dinitrogen oxide + NAD(1-) | cytosol | 1.7.1.14 | KGFGGBIC_01013 and KGFGGBIC_01014 | -
ALLTAMH2: Allantoate amidinohydrolase | allantoate + H2O + 2 hydron -> CO2 + ammonium + (S)-2-ureidoglycine zwitterion | cytosol | - | KGFGGBIC_03581 | -
UGCIAMH: ureidoglycine aminohydrolase | H2O + (S)-2-ureidoglycine zwitterion -> ammonium + (-)-ureidoglycolate | cytosol | - | KGFGGBIC_03582 | -
ALLTN: allantoinase | 1-(5-hydroxy-2-oxo-2,3-dihydroimidazol-4-yl)urea + H2O -> allantoate + hydron | cytosol | 3.5.2.5 | KGFGGBIC_03585 | -
NODOy: nitric oxide dioxygenase | NADPH(4-) + 2 nitric oxide + 2 dioxygen -> hydron + NADP(3-) + 2 nitrate | cytosol | 1.14.12.17 | KGFGGBIC_01284 | -
NODOx: nitric oxide dioxygenase | NADH(2-) + 2 nitric oxide + 2 dioxygen -> hydron + NAD(1-) + 2 nitrate | cytosol | 1.14.12.17 | KGFGGBIC_01284 | -
42A12BOOXpp: 4-(2-Aminoethyl)-1,2-benzenediol:oxygen oxidoreductase(deaminating)(flavin-containing) | dopaminium(1+) + H2O + dioxygen -> 3,4-dihydroxyphenylacetaldehyde + hydrogen peroxide + ammonium | periplasm | 1.4.3.21, 1.4.3.4, 1.4.9.2 | KGFGGBIC_02526 | -
TYROXDApp: Tyramine:oxygen oxidoreductase(deaminating)(flavin-containing) (periplasm) | H2O + dioxygen + tyraminium -> (4-hydroxyphenyl)acetaldehyde + hydrogen peroxide + ammonium | periplasm | 1.4.3.21, 1.4.3.22, 1.4.3.4 | KGFGGBIC_02526 | -
PEAMNOpp: Phenethylamine oxidase | H2O + dioxygen + 2-phenylethanaminium -> hydrogen peroxide + ammonium + phenylacetaldehyde | periplasm | 1.4.3.21, 1.4.3.22, 1.4.3.4 | KGFGGBIC_02526 | -
OXAMTC: oxamate transcarbamoylase | oxalurate + phosphate -> carbamoyl phosphate(2-) + oxamate | cytosol | 2.1.3.5 | - | -

Genes: KGFGGBIC_03937, KGFGGBIC_03747, KGFGGBIC_03585, KGFGGBIC_03746, KGFGGBIC_03591, KGFGGBIC_03576, KGFGGBIC_01284, KGFGGBIC_01013, KGFGGBIC_01014, KGFGGBIC_02526, KGFGGBIC_03581, KGFGGBIC_03582